One subsystem of AGORA2 Cutibacterium acnes HL027PA1, a genome-scale metabolic model of Cutibacterium acnes HL027PA1, version 2.01: 13 reactions and 21 genes.

1. Amide hydrolase
   Amide + H2O <=> R total + Ammonium  (cytosol)
   Genes: WP_002517003.1

2. cyclic 2,3-diphosphoglycerate synthase
   2,3-bisphosphonato-D-glycerate(5-) + ATP + H+ <=> ADP + Cyclic 2,3-bisphospho-D-glycerate + phosphate  (cytosol)
   Genes: HMPREF9609_RS02825 or WP_002518734.1

3. D-Glyceraldehyde 3-phosphate phosphatase
   L-arginine + Glyceraldehyde 3-phosphate <=> H+ + L-N2-(2-Carboxyethyl)arginine + phosphate  (cytosol)
   Genes: WP_002517919.1 or HMPREF9609_RS05225

4. Carboxylic Acid Dissociation, EC 4.2.1.1
   CO2 + H2O <=> H+ + Bicarbonate  (cytosol)
   Genes: WP_002529563.1 or WP_002520361.1

5. Peptidylproline Cis-Trans-Isomerase, EC 5.2.1.8
   Peptidylproline-(Omega=0) <=> Peptidylproline-(Omega=180)  (cytosol)
   Genes: WP_002525657.1 or WP_074323604.1

6. alcohol:NAD+ oxidoreductase
   2-Hydroxymethylnaphthalene + NAD+ <=> 2-Naphthaldehyde + H+ + NADH  (cytosol)
   Genes: HMPREF9609_RS01935 or HMPREF9609_RS05990 or HMPREF9609_RS04385 or HMPREF9609_RS09705 or WP_002515577.1 or WP_002520084.1

7. alcohol:NAD+ oxidoreductase
   1-Hydroxymethylnaphthalene + NAD+ <=> 1-Naphthaldehyde + H+ + NADH  (cytosol)
   Genes: HMPREF9609_RS01935 or HMPREF9609_RS05990 or HMPREF9609_RS04385 or HMPREF9609_RS09705 or WP_002515577.1 or WP_002520084.1

8. NAD+:peptide-diphthamide N-(ADP-D-ribosyl)transferase
   NAD+ + Peptide diphthamide <=> H+ + Nicotinamide + Peptide N-(ADP-D-ribosyl)diphthamide  (cytosol)
   Genes: WP_002516498.1 or HMPREF9609_RS08765

9. primary_alcohol:NAD+ oxidoreductase
   Primary alcohol + NAD+ <=> Aldehyde + H+ + NADH  (cytosol)
   Genes: HMPREF9609_RS05990 or HMPREF9609_RS01935 or WP_002515577.1 or WP_002520084.1 or HMPREF9609_RS04385 or HMPREF9609_RS09705

10. [Acetyl-CoA carboxylase] phosphate phosphohydrolase
   [Acetyl-CoA carboxylase] phosphate + H2O <=> [Acetyl-CoA carboxylase] + H+ + phosphate  (cytosol)
   Genes: WP_002514537.1

11. Peroxidase (Multiple Substrates), EC 1.11.1.21, 1.11.1.6, 1.11.1.7
   Hydrogen peroxide + methanol => formaldehyde + 2 H2O  (cytosol)
   Genes: WP_002524601.1 or HMPREF9609_RS04025

12. Secondary_alcohol:NAD+ oxidoreductase
   Secondary alcohol + NAD+ <=> H+ + Ketone + NADH  (cytosol)
   Genes: HMPREF9609_RS01935 or HMPREF9609_RS05990 or HMPREF9609_RS09705 or HMPREF9609_RS04385 or WP_002520084.1 or WP_002515577.1

13. S-Adenosyl-L-methionine:tRNA-uridine 3-(3-amino-3-carboxypropyl)transferase
   tRNA-Uridine + S-Adenosyl-L-methionine <=> 5-Methylthioadenosine + 5 H+ + tRNA 3-(3-amino-3-carboxypropyl)-uridine  (cytosol)
   Genes: HMPREF9609_RS07560

Genes: WP_002517003.1, HMPREF9609_RS02825, WP_002518734.1, WP_002517919.1, HMPREF9609_RS05225, WP_002529563.1, WP_002520361.1, WP_002525657.1, WP_074323604.1, HMPREF9609_RS01935, HMPREF9609_RS05990, HMPREF9609_RS04385, HMPREF9609_RS09705, WP_002515577.1, WP_002520084.1, WP_002516498.1, HMPREF9609_RS08765, WP_002514537.1, WP_002524601.1, HMPREF9609_RS04025, HMPREF9609_RS07560

Subsystem: Miscellaneous